KBase model GCF_000761155.1: D-Glutamine and D-glutamate metabolism
Organism: Pseudomonas rhizosphaerae
3 reactions and 3 genes.
The model file names no subsystems; reactions are grouped by the subsystem or pathway that their identifiers have in BiGG, VMH, KEGG or MetaCyc, so a group may be only a fragment of its pathway.

reaction | equation | compartment | EC | gene rule | PMID
rxn02286_c0: UDP-N-acetylmuramate:L-alanine ligase (ADP-forming) | ATP + L-Alanine + UDP-MurNAc -> ADP + Phosphate + H+ + UDP-N-acetylmuramoyl-L-alanine | cytosol | 6.3.2.8 | LT40_RS04060 | -
rxn02008_c0: UDP-N-acetylmuramoyl-L-alanine:D-glutamate ligase(ADP-forming) | ATP + D-Glutamate + UDP-N-acetylmuramoyl-L-alanine -> ADP + Phosphate + H+ + UDP-N-acetylmuramoyl-L-alanyl-D-glutamate | cytosol | 6.3.2.9 | LT40_RS04045 | -
rxn00193_c0: glutamate racemase | L-Glutamate <-> D-Glutamate | cytosol | 5.1.1.3 | LT40_RS19850 | -